# Biosynthesis of nucleotide sugars - Flavobacterium litorale
KEGG pathway flo01250
Organism: Flavobacterium litorale (Prokaryotes > Bacteria > Bacteroidota > Flavobacterium)
Derived from the reference map by orthology, which does not show that the pathway is active here.
Class: Pathway map

## CMP-KDO biosynthesis, ribulose-5P => CMP-KDO (module M00063, complete in this genome)
1. D-Ribulose 5-phosphate => D-Arabinose 5-phosphate. D-Arabinose 5-phosphate <=> D-Ribulose 5-phosphate (R01530, EC 5.3.1.13). Catalysed by arabinose-5-phosphate isomerase: K1I41_07010.
2. D-Arabinose 5-phosphate => 3-Deoxy-D-manno-octulosonate 8-phosphate. 3-Deoxy-D-manno-octulosonate 8-phosphate + Orthophosphate <=> Phosphoenolpyruvate + D-Arabinose 5-phosphate + H2O (R03254, EC 2.5.1.55). Catalysed by 2-dehydro-3-deoxyphosphooctonate aldolase (KDO 8-P synthase): kdsA (K1I41_08430).
3. 3-Deoxy-D-manno-octulosonate 8-phosphate => 3-Deoxy-D-manno-octulosonate. 3-Deoxy-D-manno-octulosonate 8-phosphate + H2O <=> 3-Deoxy-D-manno-octulosonate + Orthophosphate (R03350, EC 3.1.3.45). Catalysed by 3-deoxy-D-manno-octulosonate 8-phosphate phosphatase (KDO 8-P phosphatase): K1I41_09480.
4. 3-Deoxy-D-manno-octulosonate => CMP-3-deoxy-D-manno-octulosonate. CTP + 3-Deoxy-D-manno-octulosonate <=> Diphosphate + CMP-3-deoxy-D-manno-octulosonate (R03351, EC 2.7.7.38). Catalysed by 3-deoxy-manno-octulosonate cytidylyltransferase (CMP-KDO synthetase): kdsB (K1I41_10205).

## dTDP-L-Rha biosynthesis, Glc-1P => dTDP-L-Rha (module M00793, complete in this genome)
1. D-Glucose 1-phosphate => dTDP-glucose. dTTP + D-Glucose 1-phosphate <=> Diphosphate + dTDP-glucose (R02328, EC 2.7.7.24). Catalysed by glucose-1-phosphate thymidylyltransferase: rfbA (K1I41_03975), K1I41_04185.
2. dTDP-glucose => dTDP-4-oxo-6-deoxy-D-glucose. dTDP-glucose <=> dTDP-4-oxo-6-deoxy-D-glucose + H2O (R06513, EC 4.2.1.46). Catalysed by dTDP-glucose 4,6-dehydratase: rfbB (K1I41_03970), K1I41_04055.
3. dTDP-4-oxo-6-deoxy-D-glucose <=> dTDP-4-dehydro-beta-L-rhamnose (R06514, EC 5.1.3.13). Catalysed by dTDP-4-dehydrorhamnose 3,5-epimerase: rfbC (K1I41_03980).
4. dTDP-4-dehydro-beta-L-rhamnose => dTDP-L-rhamnose. dTDP-L-rhamnose + NADP+ <=> dTDP-4-dehydro-beta-L-rhamnose + NADPH + H+ (R02777, EC 1.1.1.133). Catalysed by dTDP-4-dehydrorhamnose reductase: rfbD (K1I41_03985).

## UDP-GalNAcA biosynthesis, UDP-GlcNAc => UDP-GalNAcA (module M01036, complete in this genome)
1. UDP-N-acetyl-alpha-D-glucosamine => UDP-N-acetyl-2-amino-2-deoxy-D-glucuronate. UDP-N-acetyl-alpha-D-glucosamine + 2 NAD+ + H2O <=> UDP-N-acetyl-2-amino-2-deoxy-D-glucuronate + 2 NADH + 2 H+ (R00421, EC 1.1.1.136). Catalysed by UDP-N-acetyl-D-glucosamine/UDP-N-acetyl-D-galactosamine dehydrogenase: K1I41_06820.
2. UDP-N-acetyl-2-amino-2-deoxy-D-glucuronate <=> UDP-N-acetyl-D-galactosaminuronic acid (R08706, EC 5.1.3.45). Catalysed by UDP-N-acetylglucosamine/UDP-N-acetyl-alpha-D-glucosaminouronate 4-epimerase: K1I41_06815.
3. From the substrate of step 1: UDP-N-acetyl-alpha-D-glucosamine <=> UDP-N-acetyl-D-galactosamine (R00418, EC 5.1.3.7). Catalysed by UDP-N-acetylglucosamine/UDP-N-acetyl-alpha-D-glucosaminouronate 4-epimerase: K1I41_06815.
4. UDP-N-acetyl-D-galactosamine => UDP-N-acetyl-D-galactosaminuronic acid. UDP-N-acetyl-D-galactosamine + 2 NAD+ + H2O <=> UDP-N-acetyl-D-galactosaminuronic acid + 2 NADH + 2 H+ (R06894, EC 1.1.1.-). Catalysed by UDP-N-acetyl-D-glucosamine/UDP-N-acetyl-D-galactosamine dehydrogenase: K1I41_06820.

## GDP-Man biosynthesis, Fru-6P => GDP-Man (module M01000, complete in this genome)
1. D-Fructose 6-phosphate <=> D-Mannose 6-phosphate. D-Mannose 6-phosphate <=> D-Fructose 6-phosphate (R00772, EC 5.3.1.8). Catalysed by mannose-6-phosphate isomerase: K1I41_07070.
2. D-Mannose 6-phosphate <=> D-Mannose 1-phosphate (R01818, EC 5.4.2.8). Catalysed by phosphomannomutase: glmM (K1I41_11165).
3. D-Mannose 1-phosphate => GDP-mannose. GTP + D-Mannose 1-phosphate <=> Diphosphate + GDP-mannose (R00885, EC 2.7.7.13). Catalysed by mannose-1-phosphate guanylyltransferase: K1I41_01125.

## UDP-GlcA/GalA biosynthesis, UDP-Glc => UDP-GlcA => UDP-GalA (module M00999, complete in this genome)
1. UDP-glucose => UDP-glucuronate. UDP-glucose + H2O + 2 NAD+ <=> UDP-glucuronate + 2 NADH + 2 H+ (R00286, EC 1.1.1.22). Catalysed by UDPglucose 6-dehydrogenase: K1I41_06825.
2. UDP-glucuronate <=> UDP-D-galacturonate (R01385, EC 5.1.3.6). Catalysed by UDP-glucuronate 4-epimerase: K1I41_06830.

## UDP-MurNAc biosynthesis, Fru-6P => UDP-MurNAc (module M00995, partly present)
1. D-Fructose 6-phosphate => D-Glucosamine 6-phosphate. L-Glutamine + D-Fructose 6-phosphate <=> L-Glutamate + D-Glucosamine 6-phosphate (R00768, EC 2.6.1.16). Catalysed by glutamine---fructose-6-phosphate transaminase (isomerizing): glmS (K1I41_04625).
2. D-Glucosamine 6-phosphate => alpha-D-Glucosamine 1-phosphate. Reaction R02060. No gene is listed for this step.
3. alpha-D-Glucosamine 1-phosphate => N-Acetyl-alpha-D-glucosamine 1-phosphate. Reaction R05332. No gene is listed for this step.
4. N-Acetyl-alpha-D-glucosamine 1-phosphate => UDP-N-acetyl-alpha-D-glucosamine. Reaction R00416. No gene is listed for this step.
5. UDP-N-acetyl-alpha-D-glucosamine => UDP-N-acetyl-3-(1-carboxyvinyl)-D-glucosamine. Phosphoenolpyruvate + UDP-N-acetyl-alpha-D-glucosamine <=> UDP-N-acetyl-3-(1-carboxyvinyl)-D-glucosamine + Orthophosphate (R00660, EC 2.5.1.7). Catalysed by UDP-N-acetylglucosamine 1-carboxyvinyltransferase: K1I41_06865, murA (K1I41_12350).
6. UDP-N-acetyl-3-(1-carboxyvinyl)-D-glucosamine => UDP-N-acetylmuramate. UDP-N-acetylmuramate + NAD+ <=> UDP-N-acetyl-3-(1-carboxyvinyl)-D-glucosamine + NADH + H+ (R03191, EC 1.3.1.98). Catalysed by UDP-N-acetylmuramate dehydrogenase: murB (K1I41_00085), murB (K1I41_06880). Alternatively: UDP-N-acetylmuramate + NADP+ <=> UDP-N-acetyl-3-(1-carboxyvinyl)-D-glucosamine + NADPH + H+ (R03192, EC 1.3.1.98). Catalysed by UDP-N-acetylmuramate dehydrogenase: murB.

## Further reactions
CDP-3,6-dideoxy-D-glucose <=> CDP-3,6-dideoxy-D-mannose (R04266, EC 5.1.3.10). Catalysed by CDP-paratose 2-epimerase: K1I41_03990, K1I41_04000.
UDP-2-acetamido-2-deoxy-alpha-D-ribo-hex-3-uluronate => UDP-2-acetamido-3-amino-2,3-dideoxy-alpha-D-glucuronate. UDP-2-acetamido-2-deoxy-alpha-D-ribo-hex-3-uluronate + L-Glutamate <=> UDP-2-acetamido-3-amino-2,3-dideoxy-alpha-D-glucuronate + 2-Oxoglutarate (R10141, EC 2.6.1.98). Catalysed by UDP-2-acetamido-2-deoxy-ribo-hexuluronate aminotransferase: K1I41_01665.
1,6-Anhydro-N-acetyl-beta-muramate => N-Acetylmuramic acid 6-phosphate. ATP + 1,6-Anhydro-N-acetyl-beta-muramate + H2O <=> ADP + N-Acetylmuramic acid 6-phosphate (R12755, EC 2.7.1.170). Catalysed by anhydro-N-acetylmuramic acid kinase: K1I41_01215.
alpha-D-Glucose 6-phosphate => D-Glucose 1-phosphate. D-Glucose 1-phosphate <=> alpha-D-Glucose 6-phosphate (R00959, EC 5.4.2.2). Catalysed by phosphoglucomutase: K1I41_11900.
UDP-N-acetyl-alpha-D-glucosamine <=> UDP-N-acetyl-D-mannosamine (R00420, EC 5.1.3.14). Catalysed by UDP-N-acetylglucosamine 2-epimerase (non-hydrolysing): wecB (K1I41_04035).
UDP-glucose <=> UDP-alpha-D-galactose (R00291, EC 5.1.3.2). Catalysed by UDP-glucose 4-epimerase: galE (K1I41_01660).
alpha-D-Glucose 6-phosphate <=> D-Fructose 6-phosphate (R13199, EC 5.3.1.9). Catalysed by glucose-6-phosphate isomerase: pgi (K1I41_03105).

## Modules complete in this genome
CMP-KDO biosynthesis, ribulose-5P => CMP-KDO (M00063)
dTDP-L-Rha biosynthesis, Glc-1P => dTDP-L-Rha (M00793)
UDP-GalNAcA biosynthesis, UDP-GlcNAc => UDP-GalNAcA (M01036)
UDP-GlcA/GalA biosynthesis, UDP-Glc => UDP-GlcA => UDP-GalA (M00999)
GDP-Man biosynthesis, Fru-6P => GDP-Man (M01000)
